Arginine biosynthesis in Saccharomyces cerevisiae S288C
Subsystem of ecModel_batch (SysBioChalmers/workshops), a genome-scale metabolic model of Saccharomyces cerevisiae S288C. It holds 34 reactions and 16 genes.

1. acetylglutamate kinase (No1) (r_0115No1)
   ATP [mitochondrion] + N-acetyl-L-glutamate [mitochondrion] + 3.6075e-05 prot_Q01217 [cytoplasm] → ADP [mitochondrion] + N-acetyl-L-gamma-glutamyl phosphate [mitochondrion]
   Genes: ARG56 [YER069W]

2. N-acetyl-g-glutamyl-phosphate reductase (No1) (r_0759No1)
   H+ [mitochondrion] + N-acetyl-L-gamma-glutamyl phosphate [mitochondrion] + NADPH [mitochondrion] + 3.6075e-05 prot_Q01217 [cytoplasm] → 2-acetamido-5-oxopentanoate [mitochondrion] + NADP(+) [mitochondrion] + phosphate [mitochondrion]
   Genes: ARG56 [YER069W]

3. acteylornithine transaminase (No1) (r_0118No1)
   2-acetamido-5-oxopentanoate [mitochondrion] + L-glutamate [mitochondrion] + 0.00017921 prot_P18544 [cytoplasm] → 2-oxoglutarate [mitochondrion] + N(2)-acetyl-L-ornithine [mitochondrion]
   Genes: ARG8 [YOL140W]

4. L-alanine transaminase (No1) (r_0674No1)
   2-oxoglutarate [mitochondrion] + L-alanine [mitochondrion] + 4.5612e-05 prot_P52893 [cytoplasm] → L-glutamate [mitochondrion] + pyruvate [mitochondrion]
   Genes: ALT1 [YLR089C]

5. aspartate transaminase (No1) (r_0217No1)
   L-glutamate [mitochondrion] + oxaloacetate [mitochondrion] + 4.8393e-07 prot_Q01802 [cytoplasm] → 2-oxoglutarate [mitochondrion] + L-aspartate [mitochondrion]
   Genes: AAT1 [YKL106W]

6. L-erythro-4-hydroxyglutamate:2-oxoglutarate aminotransferase (No1) (r_0682No1)
   2-oxoglutarate [mitochondrion] + erythro-4-hydroxy-L-glutamic acid [mitochondrion] + 8.6266e-07 prot_Q01802 [cytoplasm] → 4-hydroxy-2-oxoglutarate [mitochondrion] + L-glutamate [mitochondrion]
   Genes: AAT1 [YKL106W]

7. N-acteylglutamate synthase (arm) (arm_r_0761)
   acetyl-CoA + L-glutamate → pmet_r_0761  (mitochondrion)
   Genes: ARG2 [YJL071W] or ARG7 [YMR062C]

8. N-acteylglutamate synthase (No1) (r_0761No1)
   pmet_r_0761 [mitochondrion] + 0.0012626 prot_P40360 [cytoplasm] → coenzyme A [mitochondrion] + H+ [mitochondrion] + N-acetyl-L-glutamate [mitochondrion]
   Genes: ARG2 [YJL071W]

9. N-acteylglutamate synthase (reversible) (arm) (arm_r_0761_REV)
   coenzyme A + H+ + N-acetyl-L-glutamate → pmet_r_0761_REV  (mitochondrion)
   Genes: ARG2 [YJL071W] or ARG7 [YMR062C]

10. N-acteylglutamate synthase (reversible) (No1) (r_0761_REVNo1)
   0.00035613 prot_P40360 [cytoplasm] + pmet_r_0761_REV [mitochondrion] → acetyl-CoA [mitochondrion] + L-glutamate [mitochondrion]
   Genes: ARG2 [YJL071W]

11. ornithine transacetylase (No1) (r_0818No1)
   L-glutamate [mitochondrion] + N(2)-acetyl-L-ornithine [mitochondrion] + 1.58329e-05 prot_Q04728 [cytoplasm] → N-acetyl-L-glutamate [mitochondrion] + ornithine [mitochondrion]
   Genes: ARG7 [YMR062C]

12. L-alanine transaminase (reversible) (No1) (r_0674_REVNo1)
   L-glutamate [mitochondrion] + pyruvate [mitochondrion] + 3.215e-05 prot_P52893 [cytoplasm] → 2-oxoglutarate [mitochondrion] + L-alanine [mitochondrion]
   Genes: ALT1 [YLR089C]

13. N-acteylglutamate synthase (reversible) (No2) (r_0761_REVNo2)
   1.3291e-05 prot_Q04728 [cytoplasm] + pmet_r_0761_REV [mitochondrion] → acetyl-CoA [mitochondrion] + L-glutamate [mitochondrion]
   Genes: ARG7 [YMR062C]

14. N-acteylglutamate synthase (No2) (r_0761No2)
   pmet_r_0761 [mitochondrion] + 0.0012626 prot_Q04728 [cytoplasm] → coenzyme A [mitochondrion] + H+ [mitochondrion] + N-acetyl-L-glutamate [mitochondrion]
   Genes: ARG7 [YMR062C]

15. allophanate hydrolase (No1) (r_0191No1)
   3 H+ + H2O + urea-1-carboxylic acid + 1.068e-05 prot_P32528 → 2 ammonium + 2 carbon dioxide  (cytoplasm)
   Genes: DUR12 [YBR208C]

16. arginase (No1) (r_0206No1)
   H2O + L-arginine + 0.0010288 prot_P00812 → ornithine + urea  (cytoplasm)
   Genes: CAR1 [YPL111W]

17. ornithine carbamoyltransferase (No1) (r_0816No1)
   carbamoyl phosphate + ornithine + 3.3875e-06 prot_P05150 → H+ + L-citrulline + phosphate  (cytoplasm)
   Genes: ARG3 [YJL088W]

18. argininosuccinate synthase (No1) (r_0208No1)
   ATP + L-aspartate + L-citrulline + 1.6101e-05 prot_P22768 → (N(omega)-L-arginino)succinic acid + AMP + diphosphate + H+  (cytoplasm)
   Genes: ARG1 [YOL058W]

19. argininosuccinate lyase (No1) (r_0207No1)
   (N(omega)-L-arginino)succinic acid + 9.4805e-08 prot_P04076 → fumarate + L-arginine  (cytoplasm)
   Genes: ARG4 [YHR018C]

20. argininosuccinate lyase (reversible) (No1) (r_0207_REVNo1)
   fumarate + L-arginine + 9.4805e-08 prot_P04076 → (N(omega)-L-arginino)succinic acid  (cytoplasm)
   Genes: ARG4 [YHR018C]

21. argininosuccinate synthase (reversible) (No1) (r_0208_REVNo1)
   (N(omega)-L-arginino)succinic acid + AMP + diphosphate + H+ + 1.6101e-05 prot_P22768 → ATP + L-aspartate + L-citrulline  (cytoplasm)
   Genes: ARG1 [YOL058W]

22. aspartate transaminase (No1) (r_0216No1)
   2-oxoglutarate + L-aspartate + 8.6266e-07 prot_P23542 → L-glutamate + oxaloacetate  (cytoplasm)
   Genes: AAT2 [YLR027C]

23. glutamate dehydrogenase (NAD) (No1) (r_0470No1)
   H2O + L-glutamate + NAD + 1.1574e-05 prot_P33327 → 2-oxoglutarate + ammonium + H+ + NADH  (cytoplasm)
   Genes: GDH2 [YDL215C]

24. glutamate dehydrogenase (NADP) (arm) (arm_r_0471)
   2-oxoglutarate + ammonium + H+ + NADPH → pmet_r_0471  (cytoplasm)
   Genes: GDH3 [YAL062W] or GDH1 [YOR375C]

25. glutamate dehydrogenase (NADP) (No1) (r_0471No1)
   pmet_r_0471 + 5.2087e-06 prot_P39708 → H2O + L-glutamate + NADP(+)  (cytoplasm)
   Genes: GDH3 [YAL062W]

26. glutamine synthetase (No1) (r_0476No1)
   ammonium + ATP + L-glutamate + 5.2709e-06 prot_P32288 → ADP + H+ + L-glutamine + phosphate  (cytoplasm)
   Genes: GLN1 [YPR035W]

27. aspartate transaminase (reversible) (No1) (r_0216_REVNo1)
   L-glutamate + oxaloacetate + 4.8393e-07 prot_P23542 → 2-oxoglutarate + L-aspartate  (cytoplasm)
   Genes: AAT2 [YLR027C]

28. L-erythro-4-hydroxyglutamate:2-oxoglutarate aminotransferase (No1) (r_0681No1)
   2-oxoglutarate + erythro-4-hydroxy-L-glutamic acid + 8.6266e-07 prot_P23542 → 4-hydroxy-2-oxoglutarate + L-glutamate  (cytoplasm)
   Genes: AAT2 [YLR027C]

29. glutamate dehydrogenase (NADP) (No2) (r_0471No2)
   pmet_r_0471 + 5.2087e-06 prot_P07262 → H2O + L-glutamate + NADP(+)  (cytoplasm)
   Genes: GDH1 [YOR375C]

30. urea carboxylase (No1) (r_1075No1)
   ATP + bicarbonate + urea + 1.3177e-06 prot_P32528 → ADP + H+ + phosphate + urea-1-carboxylic acid  (cytoplasm)
   Genes: DUR12 [YBR208C]

31. aspartate transaminase (No1) (r_0218No1)
   2-oxoglutarate [peroxisome] + L-aspartate [peroxisome] + 8.6266e-07 prot_P23542 [cytoplasm] → L-glutamate [peroxisome] + oxaloacetate [peroxisome]
   Genes: AAT2 [YLR027C]

32. tyrosine transaminase (No1) (r_1065No1)
   3-(4-hydroxyphenyl)pyruvate [peroxisome] + L-glutamate [peroxisome] + 4.1459e-07 prot_P23542 [cytoplasm] → 2-oxoglutarate [peroxisome] + L-tyrosine [peroxisome]
   Genes: AAT2 [YLR027C]

33. L-erythro-4-hydroxyglutamate:2-oxoglutarate aminotransferase (No1) (r_0683No1)
   2-oxoglutarate [peroxisome] + erythro-4-hydroxy-L-glutamic acid [peroxisome] + 8.6266e-07 prot_P23542 [cytoplasm] → 4-hydroxy-2-oxoglutarate [peroxisome] + L-glutamate [peroxisome]
   Genes: AAT2 [YLR027C]

34. aspartate transaminase (reversible) (No1) (r_0218_REVNo1)
   L-glutamate [peroxisome] + oxaloacetate [peroxisome] + 4.8393e-07 prot_P23542 [cytoplasm] → 2-oxoglutarate [peroxisome] + L-aspartate [peroxisome]
   Genes: AAT2 [YLR027C]

Genes: ARG56, ARG8, DUR12, CAR1, ARG4, ARG1, AAT2, AAT1, GDH2, GDH3, GDH1, GLN1, ALT1, ARG2, ARG7, ARG3